A KEGG organism pathway
Organism: Xanthomonas sp. CFBP 8443 (Prokaryotes > Bacteria > other Gammaproteobacteria > Xanthomonas)
The steps and any description are KEGG's general ones. This genome's genes are matched to them by orthology.
Only part of this genome's gene assignments is listed here.

Reactions
  L-Methionine => S-Adenosyl-L-methionine. Orthophosphate + Diphosphate + S-Adenosyl-L-methionine <=> ATP + L-Methionine + H2O (R00177, EC 2.5.1.6). Catalysed by S-adenosylmethionine synthetase: metK (NUG20_04805).

Name of this pathway: Biosynthesis of various plant secondary metabolites - Xanthomonas sp. CFBP 8443
KEGG pathway xaf00999
Class: Metabolism > Biosynthesis of other secondary metabolites
